AGORA2 Helicobacter pylori Gambia94 24: Drug metabolism
Organism: Helicobacter pylori Gambia94 24
4 reactions and 2 genes.
Reactions are grouped by the subsystem they have in other AGORA2 strains.

1. Chloramphenicol Microbiota nitroreduction
   Chloramphenicol + proton + Nicotinamide adenine dinucleotide phosphate - reduced ⇌ Water + Nicotinamide adenine dinucleotide phosphate + Nitrosochloramphenicol  (cytoplasm)
   Genes: 907240.3.661.peg or 907240.3.662.peg

2. Cytochrome Cbb3 oxidase (Ubiquinol), periplasmatic
   4 proton [cytoplasm] + 0.5 O2 [cytoplasm] + Ubiquinol-8 [cytoplasm] → Water [cytoplasm] + 4 proton [periplasm] + Ubiquinone-8 [cytoplasm]

3. Clonazepam Microbiota nitroreduction
   Clonazepam + 3 proton + 3 Nicotinamide adenine dinucleotide phosphate - reduced ⇌ 7-Aminoclonazepam + 2 Water + 3 Nicotinamide adenine dinucleotide phosphate  (cytoplasm)
   Genes: 907240.3.661.peg or 907240.3.662.peg

4. Nitrazepam Microbiota nitroreduction
   3 proton + 3 Nicotinamide adenine dinucleotide phosphate - reduced + Nitrazepam, Benzalin, Neozepam ⇌ 7-Amino Nitrozepam + 2 Water + 3 Nicotinamide adenine dinucleotide phosphate  (cytoplasm)
   Genes: 907240.3.661.peg or 907240.3.662.peg